Lactobacillus plantarum strain Nizo3894 (Tjmoutinho/Lactobacillus): Nicotinate and nicotinamide metabolism
Organism: Lactiplantibacillus plantarum
8 reactions and 9 genes.
The model file names no subsystems; reactions are grouped by the subsystem or pathway that their identifiers have in BiGG, VMH, KEGG or MetaCyc, so a group may be only a fragment of its pathway.

reaction | equation | compartment | EC | gene rule | PMID
Nicotinamide amidohydrolase | H2O + Nicotinamide -> NH3 + Niacin | cytosol | 3.5.1.19, 3.5.1.4 | 1590_._223_._peg_._1851 | -
Nicotinate D-ribonucleotide:diphosphate phosphoribosyltransferase | PPi + Nicotinate ribonucleotide <-> PRPP + Niacin | cytosol | 2.4.2.11 | 1590_._223_._peg_._1983 or 1590_._223_._peg_._541 | -
Nicotinate-nucleotide:pyrophosphate phosphoribosyltransferase (carboxylating) | H+ + PRPP + Quinolinate -> CO2 + PPi + Nicotinate ribonucleotide | cytosol | 2.4.2.19 | 1590_._223_._peg_._2888 | -
ATP:nicotinamide-nucleotide adenylyltransferase | ATP + Nicotinate ribonucleotide <-> PPi + Deamido-NAD | cytosol | 2.7.7.1, 2.7.7.18 | 1590_._223_._peg_._1465 or 1590_._223_._peg_._1465 | -
deamido-NAD+:ammonia ligase (AMP-forming) | ATP + NH3 + Deamido-NAD -> NAD + PPi + AMP + 2 H+ | cytosol | 6.3.1.5, 6.3.5.1 | 1590_._223_._peg_._542 | -
ATP:N-ribosylnicotinamide 5'-phosphotransferase | ATP + N-Ribosylnicotinamide <-> ADP + H+ + Nicotinamide ribonucleotide | cytosol | 2.7.1.22 | 1590_._223_._peg_._1039 or 1590_._223_._peg_._2137 | -
ATP:nicotinamide-nucleotide adenylyltransferase | ATP + Nicotinamide ribonucleotide <-> NAD + PPi | cytosol | 2.7.7.1, 2.7.7.18 | 1590_._223_._peg_._1465 | -
ATP:NAD+ 2'-phosphotransferase | ATP + NAD <-> NADP + ADP + H+ | cytosol | 2.7.1.23 | 1590_._223_._peg_._635 | -

Genes: 1590_._223_._peg_._2888, 1590_._223_._peg_._1851, 1590_._223_._peg_._1465, 1590_._223_._peg_._1983, 1590_._223_._peg_._541, 1590_._223_._peg_._1039, 1590_._223_._peg_._2137, 1590_._223_._peg_._635, 1590_._223_._peg_._542